Tyrosine metabolism in an organism or community that the file does not name
Subsystem of 1496.3137.PATRIC.KEGGprot.bhi (csbl/cdifficile_diet_interactions), a genome-scale metabolic model of an organism or community that the file does not name. It holds 5 reactions and 7 genes.
The model file names no subsystems; reactions are grouped by the subsystem or pathway that their identifiers have in BiGG, VMH, KEGG or MetaCyc, so a group may be only a fragment of its pathway.
Gene identifiers with a prefix, such as pfu:PF0075, appear to be sequence matches in KEGG and can belong to other species.

1. 3,4-Dihydroxyphenylglycolaldehyde Reductase, EC 1.1.1.1
   3,4-Dihydroxymandelaldehyde + NADH + H+ ⇌ 3,4-Dihydroxyphenylethyleneglycol + NAD  (cytosol)
   Genes: pfu:PF0075 or toc:Toce_0214 or pdc:CDIF630_03250 or pdc:CDIF630_03291 or cdf:CD630_03340

2. 3-Fumarylpyruvate Fumarylhydrolase, EC 3.7.1.-, 3.7.1.20, 3.7.1.5
   3-Fumarylpyruvate + H2O → Pyruvate + H+ + Fumarate  (cytosol)
   Genes: aqt:FN924_17550 or gej:A0V43_04730

3. Homogentisate:oxygen 1,2-oxidoreductase (decyclizing), EC 1.13.11.5
   O2 + Homogentisate → 4-Maleylacetoacetate + H+  (cytosol)

4. 4-Maleylacetoacetate cis-trans-isomerase, EC 5.2.1.2
   4-Maleylacetoacetate ⇌ Fumarylacetoacetate  (cytosol)

5. 4-Fumarylacetoacetate Fumarylhydrolase, EC 3.7.1.2
   Fumarylacetoacetate + H2O → H+ + Fumarate + Acetoacetate  (cytosol)